Methionine Metabolism in Escherichia coli str. K-12 substr. MG1655
Subsystem of ijo1366_netrxn_irreversible (dmccloskey/SBaaS), a genome-scale metabolic model of Escherichia coli str. K-12 substr. MG1655. It holds 11 reactions and 11 genes.

- H2O + S-Adenosyl-L-homocysteine -> S-Ribosyl-L-homocysteine + Adenine in the cytoplasm. S-adenosylhomocysteine nucleosidase (EC 3.2.2.9), encoded by mtn [b0159].
- S-Ribosyl-L-homocysteine -> 4,5-dihydroxy-2,3-pentanedione + L-Homocysteine in the cytoplasm. S-ribosylhomocysteine cleavage enzyme (EC 4.4.1.21), encoded by luxS [b2687].
- 4,5-dihydroxy-2,3-pentanedione -> (2R,4S)-2-methyl-2,4-dihydroxydihydrofuran-3-one in the cytoplasm. 4,5-dihydroxy-2,3-pentanedione cyclization (spontaneous), spontaneous (no gene).
- (2R,4S)-2-methyl-2,4-dihydroxydihydrofuran-3-one + H2O -> (2R,4S)-2-methyl-2,3,3,4-tetrahydroxytetrahydrofuran in the cytoplasm. (2R,4S)-2-methyl-2,3,3,4-tetrahydroxytetrahydrofuran synthesis (spontaneous), spontaneous (no gene).
- S-Adenosyl-L-methionine + L-Homocysteine -> H+ + L-Methionine + S-Adenosyl-L-homocysteine in the cytoplasm. homocysteine S-methyltransferase (EC 2.1.1, 2.1.1.10), encoded by mmuM [b0261].
- L-Methionine + H2O + ATP -> S-Adenosyl-L-methionine + Phosphate + Diphosphate in the cytoplasm. methionine adenosyltransferase (EC 2.5.1.6), encoded by metK [b2942].
- L-Methionine + Hydrogen peroxide -> L-Methionine Sulfoxide + H2O in the cytoplasm. methionine oxidation (spontaneous), spontaneous (no gene).
- L-Methionine Sulfoxide + Reduced thioredoxin -> Oxidized thioredoxin + L-Methionine + H2O in the cytoplasm. L-methionine-S-oxide reductase (EC 1.8.4.13, 1.8.4.14), encoded by (msrA [b4219] and trxC [b2582]) or (msrA [b4219] and trxA [b3781]) or (bisC [b3551] and trxC [b2582]) or (bisC [b3551] and trxA [b3781]).
- L-Methionine + Hydrogen peroxide -> H2O + L-methionine-R-sulfoxide in the cytoplasm. methionine oxidation 2 (spontaneous), spontaneous (no gene).
- L-methionine-R-sulfoxide + Reduced thioredoxin -> Oxidized thioredoxin + L-Methionine + H2O in the cytoplasm. L-methionine-R-sulfoxide reductase (EC 1.8.4.14), encoded by (msrB [b1778] and trxC [b2582]) or (msrB [b1778] and trxA [b3781]).
- 5-Methyltetrahydrofolate + L-Homocysteine -> H+ + L-Methionine + 5,6,7,8-Tetrahydrofolate in the cytoplasm. methionine synthase (EC 2.1.1.13), encoded by metH [b4019] or metE [b3829].

Genes: mtn, mmuM, metK, metH, metE, msrA, trxC, trxA, bisC, msrB, luxS